Arnold2014_fum2_Cold_Loopless_tpt1 (HAHerrmann/FluxSamplingCol0Fum2): ADN salvage
Organism: Arabidopsis thaliana
4 reactions and 10 genes.

- Adenosine + ATP => H+, proton + ADP + Adenosine 5-phosphate in the cytosol. ADN kinase (EC 2.7.1.20), encoded by ADK1 or ADK2.
- Adenosine + H2O, water => Adenine + Ribose + H+, proton in the cytosol. ADN nucleosidase (EC 3.2.2.7), encoded by URH1.
- Adenine + 5-Phosphoribosyl 1-pyrophosphate => Diphosphate, Pyrophosphate + Adenosine 5-phosphate in the cytosol. AD PRPP-transferase (EC 2.4.2.7), encoded by 2*(APT4 or APT5 or APT3 or APT1 or APT2).
- Ribose + ATP => H+, proton + Ribose 5-phosphate + ADP in the chloroplast. Ribokinase (EC 2.7.1.15), encoded by AT1G17160.

Genes: ADK1, ADK2, URH1, 2*, APT4, APT5, APT3, APT1, APT2, AT1G17160